One subsystem of el1_transposed_filled_constrained (YahyaFarooqi/AntiGEM), a genome-scale metabolic model of Bacillus subtilis subsp. subtilis str. 168: 6 reactions and 5 genes.
The model file names no subsystems; reactions are grouped by the subsystem or pathway that their identifiers have in BiGG, VMH, KEGG or MetaCyc, so a group may be only a fragment of its pathway.

reaction | equation | compartment | EC | gene rule | PMID
Glycerol kinase | ATP + Glycerol => ADP + Glycerol 3-phosphate + H+ | cytosol | 2.7.1.30 | glpK | -
Phosphopentomutase | Alpha-D-Ribose 1-phosphate <=> Alpha-D-Ribose 5-phosphate | cytosol | 5.4.2.7, 5.4.2.2 | deoB | -
Phosphopentomutase 2 (deoxyribose) | 2-Deoxy-D-ribose 1-phosphate <=> 2-Deoxy-D-ribose 5-phosphate | cytosol | 5.4.2.7 | deoB | -
Deoxyribose-phosphate aldolase | 2-Deoxy-D-ribose 5-phosphate <=> Acetaldehyde + Glyceraldehyde 3-phosphate | cytosol | 4.1.2.4 | deoC | -
Fructose-1-phosphate kinase | ATP + D-Fructose 1-phosphate => ADP + D-Fructose 1,6-bisphosphate + H+ | cytosol | 2.7.1.56 | fruK | -
Phosphoglucomutase | D-Glucose 1-phosphate <=> D-Glucose 6-phosphate | cytosol | 5.4.2.2, 5.4.2.8, 5.4.2.5 | glmM | -

Genes: glpK, deoC, deoB, fruK, glmM

Subsystem: Alternate Carbon Metabolism